myo-inositol degradation II in an organism or community that the file does not name
Subsystem of metaCycRxns (SysBioChalmers/RAVEN), a genome-scale metabolic model of an organism or community that the file does not name. It holds 5 reactions.

reaction | equation | compartment | EC | gene rule | PMID
MYO-INOSITOL-2-DEHYDROGENASE-RXN: myo-Inositol:NAD+ 2-oxidoreductase | L-Inositol + NAD <-> 2-Inosose + NADH + H+ | several | 1.1.1.18 | - | 20133360
RXN-14358 | 2-Inosose + NAD -> 2,4-didehydro-inositol + NADH + H+ | several | - | - | 23441918
RXN-14359 | 2,4-didehydro-inositol + H2O -> 5-dehydro-L-gluconate + H+ | several | - | - | 23441918
RXN-14360 | 5-dehydro-L-gluconate -> D-Tagaturonate | several | - | - | 23441918
RXN-14362 | D-Tagaturonate -> (2S,3S,4S)-2,3,4,6-tetrahydroxy-5-oxohexanoate | several | 5.1.2.7 | - | 22925190